Benzoate degradation in Riemerella anatipestifer RA-CH-1
Subsystem of Path2Models BMID000000142288, a genome-scale metabolic model of Riemerella anatipestifer RA-CH-1. It holds 3 reactions and 4 genes.
The model assigns no subsystems; reactions are grouped by the KEGG pathway of their KEGG reaction, so a group may be only a fragment of its pathway. Arrows are two-way because the pipeline did not curate directions.

reaction | equation | compartment | EC | gene rule | PMID
MNXR341_i: Acetyl-CoA:acetyl-CoA C-acetyltransferase | CoA + acetoacetyl-CoA(4-) ⇌ 2 acetyl-CoA(4-) | intracellular | 2.3.1.16, 2.3.1.9 | B739_1184 | -
MNXR5688_i: (S)-3-Hydroxybutanoyl-CoA:NADP+ oxidoreductase | H(+) + acetoacetyl-CoA(4-) + NADPH ⇌ (S)-3-hydroxybutanoyl-CoA(4-) + NADP(+) | intracellular | 1.1.1.157, 1.1.1.35 | B739_1843 or B739_2064 | -
MNXR1863_i: (S)-3-Hydroxybutanoyl-CoA hydro-lyase | H2O + crotonoyl-CoA(4-) ⇌ (S)-3-hydroxybutanoyl-CoA(4-) | intracellular | 4.2.1.-, 4.2.1.116, 4.2.1.17, 4.2.1.55 | B739_0452 | -